Glutathione metabolism in Peptoniphilus grossensis ph5
Subsystem of 1118057.3 (emmamglass/ProbioticsAndWomensHealth), a genome-scale metabolic model of Peptoniphilus grossensis ph5. It holds 7 reactions and 7 genes.
The model file names no subsystems; reactions are grouped by the subsystem or pathway that their identifiers have in BiGG, VMH, KEGG or MetaCyc, so a group may be only a fragment of its pathway.
Identifiers like phar:NCTC13077_01054 are KEGG genes, often of other species, which seem to stand in for this genome's matching genes.

- H2O2 + 2 GSH => 2 H2O + Oxidized glutathione in the cytosol. GLUTATHIONE PEROXIDASE 6 (EC 1.11.1.9), encoded by phar:NCTC13077_01054.
- R-S-Glutathione + H2O <=> R-S-Cysteinylglycine + L-Glutamate in the cytosol. (5-Glutamyl)-peptide:amino-acid 5-glutamyltransferase (EC 2.3.2.2), encoded by phar:NCTC13077_00292 or hpaz:K756_11830.
- H2O + GSH <=> L-Glutamate + Cys-Gly in the cytosol. Glutathione Gamma-Glutamylaminopeptidase (EC 2.3.2.2, 3.4.19.13), encoded by phar:NCTC13077_00292 or hpaz:K756_11830.
- Cys-Gly + H2O <=> L-Cysteine + Glycine in the cytosol. L-cysteinylglycine dipeptidase (EC 3.4.11.1, 3.4.11.2, 3.4.11.23), encoded by phar:NCTC13077_00119 or phar:NCTC13077_00986 or phar:NCTC13077_00149.
- R-S-Cysteinylglycine + H2O <=> Glycine + R-S-Alanine in the cytosol. Cytosol Aminopeptidase (EC 3.4.11.1, 3.4.11.2, 3.4.11.23), encoded by phar:NCTC13077_00119 or phar:NCTC13077_00986 or phar:NCTC13077_00149.
- L-Amino acid + GSH <=> (5-L-Glutamyl)-L-amino acid + Cys-Gly in the cytosol. Glutathione:L-Amino-Acid 5-Glutamyltransferase (EC 2.3.2.2), encoded by phar:NCTC13077_00292 or hpaz:K756_11830.
- NADP + Isocitrate => NADPH + CO2 + 2-Oxoglutarate in the cytosol. Isocitrate Dehydrogenase (Nadp+) (EC 1.1.1.42), encoded by cbk:CLL_A2649.

Genes: phar:NCTC13077_00119, phar:NCTC13077_00986, phar:NCTC13077_00149, phar:NCTC13077_01054, phar:NCTC13077_00292, hpaz:K756_11830, cbk:CLL_A2649